One subsystem of AGORA2 Staphylococcus aureus subsp aureus 21343, a genome-scale metabolic model of Staphylococcus aureus subsp aureus 21343, version 2.01: 67 reactions and 31 genes.

- 2,3-cyclic UMP(1-) + H2O → 3-UMP(2-) + H+ in the cytosol. 2,3-Cyclic UMP 3-nucleotidohydrolase (EC 3.1.4.16), encoded by SA21343_RS06655 or SA21343_RS13955.
- 2,3-Cyclic CMP + H2O → 3-cmp + H+ in the cytosol. 2,3-Cyclic CMP 3-nucleotidohydrolase (EC 3.1.4.16), encoded by SA21343_RS06655 or SA21343_RS13955.
- 2,3-Cyclic AMP + H2O → 3-AMP(2-) + H+ in the cytosol. 2,3-Cyclic AMP 3-nucleotidohydrolase (EC 3.1.4.16), encoded by SA21343_RS06655 or SA21343_RS13955.
- 2,3-Cyclic GMP + H2O → 3-GMP + H+ in the cytosol. 2,3-Cyclic GMP 3-nucleotidohydrolase (EC 3.1.4.16), encoded by SA21343_RS06655 or SA21343_RS13955.
- AMP + ATP ⇌ 2 ADP in the cytosol. Adenylate Kinase (EC 2.7.4.3), encoded by 904773.3.1508_17.peg.
- AMP + triphosphate(5-) ⇌ ADP + Diphosphate in the cytosol. adenylate kinase (Inorganic triphosphate) (EC 2.7.4.3), encoded by SA21343_RS11860.
- AMP + GTP ⇌ ADP + GDP in the cytosol. Adentylate Kinase (GTP) (EC 2.7.4.10, 2.7.4.4), encoded by 904773.3.1508_17.peg.
- ATP → 3,5-cyclic AMP(1-) + Diphosphate in the cytosol. Adenylate Cyclase (EC 4.6.1.1), encoded by SA21343_RS06755 or SA21343_RS06755.
- ADPribose + H2O → AMP + 2 H+ + alpha-D-Ribose 5-phosphate in the cytosol. ADPribose Diphosphatase (EC 3.6.1.13), encoded by SA21343_RS14040.
- H2O + adenosine 3,5-bismonophosphate(4-) → AMP + phosphate in the cytosol. 3, 5-Bisphosphate Nucleotidase (EC 3.1.3.7, 3.1.3.97), no gene assigned.
- ATP + Cytidine → ADP + CMP + H+ in the cytosol. ATPcytidine 5-Phosphotransferase (EC 2.7.1.213, 2.7.1.48), encoded by SA21343_RS04530.
- Cytidine + GTP → CMP + GDP + H+ in the cytosol. cytidine kinase (GTP) (EC 2.7.1.213, 2.7.1.48), encoded by SA21343_RS04530.
- ATP + CMP ⇌ ADP + CDP in the cytosol. Cytidylate Kinase (CMP) (EC 2.7.4.14, 2.7.4.25), encoded by SA21343_RS16430.
- AMP + CTP ⇌ ADP + CDP in the cytosol. adenylate kinase (CTP), encoded by 904773.3.1508_17.peg.
- ATP + CDP ⇌ ADP + CTP in the cytosol. Nucleoside-Diphosphate Kinase (ATP:CDP) (EC 2.7.4.6), encoded by SA21343_RS16385.
- CTP + Reduced thioredoxin → dCTP + H2O + Oxidized thioredoxin in the cytosol. ribonucleoside-triphosphate reductase (CTP) (EC 1.17.4.2), encoded by SA21343_RS07325.
- AMP + dCTP ⇌ ADP + dCDP in the cytosol. adenylate kinase (dCTP), encoded by 904773.3.1508_17.peg.
- ATP + dCMP ⇌ ADP + dCDP in the cytosol. Cytidylate Kinase (dCMP) (EC 2.7.4.13, 2.7.4.14, 2.7.4.25), encoded by SA21343_RS16430.
- ATP + dCDP ⇌ ADP + dCTP in the cytosol. Nucleoside-Diphosphate Kinase (ATP:dCDP) (EC 2.7.4.6), encoded by SA21343_RS16385.
- CDP + Reduced thioredoxin → dCDP + H2O + Oxidized thioredoxin in the cytosol. Ribonucleoside-Diphosphate Reductase (CDP) (EC 1.17.4.1), encoded by SA21343_RS16975 and SA21343_RS16970 and SA21343_RS16965.
- ATP + Deoxyuridine → ADP + dUMP + H+ in the cytosol. Deoxyuridine Kinase (ATP:Deoxyuridine) (EC 2.7.1.145, 2.7.1.21), encoded by SA21343_RS09820.
- dUMP + 5,10-Methylenetetrahydrofolate → 7,8-Dihydrofolate + dTMP in the cytosol. Thymidylate Synthase (EC 2.1.1.45), encoded by 904773.3.2390_20.peg or 904773.3.754_20.peg.
- ATP + dTMP → ADP + dTDP in the cytosol. DTMP Kinase (EC 2.7.4.12, 2.7.4.13, 2.7.4.9), encoded by SA21343_RS11325.
- AMP + dTTP ⇌ ADP + dTDP in the cytosol. adenylate kinase (dTTP), encoded by 904773.3.1508_17.peg.
- ATP + dTDP ⇌ ADP + dTTP in the cytosol. Nucleoside-Diphosphate Kinase (ATP:dTDP) (EC 2.7.4.6), encoded by SA21343_RS16385.
- Deoxyuridine + phosphate ⇌ 2-Deoxy-D-ribose 1-phosphate + uracil in the cytosol. Deoxyuridine Phosphorylase (EC 2.4.2.1, 2.4.2.2, 2.4.2.3, 2.4.2.4), encoded by (SA21343_RS12025 or SA21343_RS10130) or SA21343_RS09735.
- H2O + Inosine → Hypoxanthine + D-ribose in the cytosol. Inosine hydrolase (EC 3.2.2.8), encoded by SA21343_RS13505.
- ATP + GDP ⇌ ADP + GTP in the cytosol. Nucleoside-Diphosphate Kinase (ATP:GDP) (EC 2.7.4.6), encoded by SA21343_RS16385.
- ATP + UDP ⇌ ADP + UTP in the cytosol. Nucleoside-Diphosphate Kinase (ATP:UDP) (EC 2.7.4.6), encoded by 904773.3.2429_16.peg.
- ATP + Ammonium + UTP → ADP + CTP + 2 H+ + phosphate in the cytosol. CTP Synthase (NH3) (EC 6.3.4.2), encoded by SA21343_RS09780.
- Cytidine + UTP → CMP + H+ + UDP in the cytosol. UTPcytidine 5-phosphotransferase (EC 2.7.1.48), encoded by SA21343_RS04530.
- Reduced thioredoxin + UTP → dUTP + H2O + Oxidized thioredoxin in the cytosol. ribonucleoside-triphosphate reductase (UTP) (EC 1.17.4.2), encoded by SA21343_RS07325.
- AMP + dUTP ⇌ ADP + dUDP in the cytosol. adenylate kinase (dUTP), encoded by 904773.3.1508_17.peg.
- ATP + dUDP ⇌ ADP + dUTP in the cytosol. Nucleoside-Diphosphate Kinase (ATP:dUDP) (EC 2.7.4.6), encoded by SA21343_RS16385.
- AMP + UTP ⇌ ADP + UDP in the cytosol. Uridine triphosphate:AMP phosphotransferase (EC 2.7.4.10), encoded by 904773.3.1508_17.peg.
- AMP + H2O → Adenosine + phosphate in the cytosol. 5-Nucleotidase (AMP) (EC 3.1.3.5), encoded by SA21343_RS07930.
- Adenosine + phosphate ⇌ Adenine + alpha-D-Ribose 1-phosphate in the cytosol. Purine-Nucleoside Phosphorylase (Adenosine) (EC 2.4.2.1), encoded by SA21343_RS12025 or SA21343_RS10130.
- phosphate + xanthosine ⇌ alpha-D-Ribose 1-phosphate + Xanthine in the cytosol. Purine-Nucleoside Phosphorylase (Xanthosine) (EC 2.4.2.-, 2.4.2.1), encoded by SA21343_RS10130 or SA21343_RS12025.
- ADP + Reduced thioredoxin → dADP + H2O + Oxidized thioredoxin in the cytosol. Ribonucleoside-Diphosphate Reductase (ADP) (EC 1.17.4.1), encoded by SA21343_RS16975 and SA21343_RS16970 and SA21343_RS16965.
- AMP + dATP ⇌ ADP + dADP in the cytosol. adenylate kinase (dATP), encoded by 904773.3.1508_17.peg.
- dATP + GMP ⇌ dADP + GDP in the cytosol. guanylate kinase (GMPdATP) (EC 2.7.4.8), encoded by SA21343_RS05750.
- ATP + dADP ⇌ ADP + dATP in the cytosol. Nucleoside-Diphosphate Kinase (ATP:dADP) (EC 2.7.4.6), encoded by SA21343_RS16385.
- ATP + dAMP(2-) ⇌ ADP + dADP in the cytosol. ATP:AMP Phosphotransferase Ec:2.7.4.11, encoded by SA21343_RS11860.
- GDP + Reduced thioredoxin → dGDP + H2O + Oxidized thioredoxin in the cytosol. Ribonucleoside-Diphosphate Reductase (GDP) (EC 1.17.4.1), encoded by SA21343_RS16975 and SA21343_RS16965 and SA21343_RS16970.
- AMP + dGTP ⇌ ADP + dGDP in the cytosol. adenylate kinase (dGTP), encoded by 904773.3.1508_17.peg.
- ATP + dGMP ⇌ ADP + dGDP in the cytosol. Deoxyguanylate Kinase (dGMP:ATP) (EC 2.7.4.12, 2.7.4.13, 2.7.4.8), encoded by SA21343_RS05750.
- ATP + dGDP ⇌ ADP + dGTP in the cytosol. Nucleoside-Diphosphate Kinase (ATP:dGDP) (EC 2.7.4.6), encoded by SA21343_RS16385.
- Reduced thioredoxin + UDP → dUDP + H2O + Oxidized thioredoxin in the cytosol. Ribonucleoside-Diphosphate Reductase (UDP) (EC 1.17.4.1), encoded by SA21343_RS16975 and SA21343_RS16970 and SA21343_RS16965.
- ATP + Reduced thioredoxin → dATP + H2O + Oxidized thioredoxin in the cytosol. ribonucleoside-triphosphate reductase (ATP) (EC 1.17.4.2), encoded by SA21343_RS07325.
- GTP + Reduced thioredoxin → dGTP + H2O + Oxidized thioredoxin in the cytosol. ribonucleoside-triphosphate reductase (GTP) (EC 1.17.4.2), encoded by SA21343_RS07325.
- ATP + Thymidine → ADP + dTMP + H+ in the cytosol. Thymidine Kinase (ATP:Thymidine) (EC 2.7.1.145, 2.7.1.21), encoded by SA21343_RS09820.
- ATP + UMP → ADP + UDP in the cytosol. uridylate kinase (UMP) (EC 2.7.4.22), no gene assigned.
- L-aspartate + GTP + IMP → N6-(1,2-Dicarboxyethyl)-AMP + GDP + 2 H+ + phosphate in the cytosol. Adenylosuccinate Synthase (EC 6.3.4.4), encoded by 904773.3.743.peg.
- Cytidine + ITP(3-) → CMP + H+ + IDP(3-) in the cytosol. ITPcytidine 5-phosphotransferase (EC 2.7.4.14), encoded by SA21343_RS16430.
- ATP + IDP(3-) ⇌ ADP + ITP(3-) in the cytosol. Nucleoside-Diphosphate Kinase (ATP:IDP) (EC 2.7.4.6), encoded by SA21343_RS16385.
- ATP + 2-deoxyadenosine → ADP + dAMP(2-) + H+ in the cytosol. Deoxyadenosine Kinase (EC 2.7.1.145, 2.7.1.74, 2.7.1.76), encoded by (SA21343_RS11075 or SA21343_RS11070) and (SA21343_RS11070 or SA21343_RS11075).
- dAMP(2-) + H2O → 2-deoxyadenosine + phosphate in the cytosol. 5-Nucleotidase (dAMP) (EC 3.1.3.5, 3.1.3.89), encoded by SA21343_RS07930.
- ATP + GMP ⇌ ADP + GDP in the cytosol. Guanylate Kinase (GMP:ATP) (EC 2.7.4.8), encoded by SA21343_RS05750.
- GMP + 2 H+ + NADPH → IMP + NADP+ + Ammonium in the cytosol. GMP Reductase (EC 1.7.1.7), encoded by 904773.3.1610.peg.
- H2O + IMP + NAD+ → H+ + NADH + Xanthosine 5-phosphate in the cytosol. IMP Dehydrogenase (EC 1.1.1.205), encoded by 904773.3.141_21.peg.
- ATP + L-glutamine + H2O + Xanthosine 5-phosphate → AMP + L-glutamate + GMP + 2 H+ + Diphosphate in the cytosol. GMP Synthase (EC 6.3.5.2), encoded by 904773.3.142_17.peg.
- GMP + H2O → Guanosine + phosphate in the cytosol. 5-Nucleotidase (GMP) (EC 3.1.3.5), encoded by SA21343_RS07930.
- Guanosine + H2O → Guanine + D-ribose in the cytosol. Guanosine ribohydrolase (EC 3.2.2.1), encoded by SA21343_RS13505.
- H2O + Xanthosine 5-phosphate → phosphate + xanthosine in the cytosol. 5-Nucleotidase (XMP) (EC 3.1.3.5), encoded by SA21343_RS07930.
- H2O + xanthosine → D-ribose + Xanthine in the cytosol. Xanthosine hydrolase (EC 3.2.2.8), encoded by SA21343_RS13505.
- dGMP + H2O → Deoxyguanosine + phosphate in the cytosol. 5-Nucleotidase (dGMP) (EC 3.1.3.5, 3.1.3.89), encoded by SA21343_RS07930.
- ATP + Deoxyguanosine → ADP + dGMP + H+ in the cytosol. ATP:Deoxyguanosine 5-Phosphotransferase (EC 2.7.1.113), encoded by (SA21343_RS11075 or SA21343_RS11070) and (SA21343_RS11070 or SA21343_RS11075).

Subsystem: Nucleotide interconversion